A KEGG organism pathway
Organism: Rhodococcus sp. PAMC28707 (Prokaryotes > Bacteria > Actinomycetota > Rhodococcus)
Derived from the reference map by orthology, which does not show that the pathway is active here.
Only part of this genome's gene assignments is listed here.

## Reactions
  5-Aminolevulinate => Porphobilinogen. 2 5-Aminolevulinate <=> Porphobilinogen + 2 H2O (R00036, EC 4.2.1.24). Catalysed by porphobilinogen synthase: hemB (E5720_13865).
  Cob(II)yrinate a,c diamide => Adenosyl cobyrinate a,c diamide. 2 ATP + 2 Cob(II)yrinate a,c diamide + [Reduced NADPH---hemoprotein reductase] <=> 2 Triphosphate + 2 Adenosyl cobyrinate a,c diamide + [Oxidized NADPH---hemoprotein reductase] (R12184, EC 2.5.1.17). Catalysed by cob(I)alamin adenosyltransferase: cobO (E5720_01980).
  Cob(I)yrinate a,c diamide => Adenosyl cobyrinate a,c diamide. Cob(I)yrinate a,c diamide + ATP <=> Adenosyl cobyrinate a,c diamide + Triphosphate (R05220, EC 2.5.1.17). Catalysed by cob(I)alamin adenosyltransferase: cobO.
  Cob(I)alamin => Cobamide coenzyme. ATP + Cob(I)alamin <=> Triphosphate + Cobamide coenzyme (R01492, EC 2.5.1.17). Catalysed by cob(I)alamin adenosyltransferase: cobO.
  Cobinamide => Adenosyl cobinamide. ATP + Cobinamide <=> Triphosphate + Adenosyl cobinamide (R07268, EC 2.5.1.17). Catalysed by cob(I)alamin adenosyltransferase: cobO.

The pathway described above: Porphyrin metabolism - Rhodococcus sp. PAMC28707
KEGG pathway rhpc00860
Class: Metabolism > Metabolism of cofactors and vitamins

Porphyrins are a group of chemical compounds with the backbone ring structure consisting of four linked pyrrole units. Metal complexes of porphyrins, as well as those of corrinoids with the one-carbon shorter ring structure, play important biological roles. They include iron-containing heme, magnesium-containing chlorophyll, nickel-containing coenzyme F430 and cobalt-containing cobamide (such as vitamin B12 coenzyme) as shown in this map.
